# Cardiolipin Biosynthesis CL(i-13:0/a-15:0/i-13:0/i-24:0) (SMP0055729, PW056646)

Organism: Homo sapiens
Category: Disease

## Description
Cardiolipin (CL) is an important component of the inner mitochondrial membrane where it constitutes about 20% of the total lipid composition. It is essential for the optimal function of numerous enzymes that are involved in mitochondrial energy metabolism. (Wikipedia) Cardiolipin biosynthesis occurs mainly in the mitochondria, but there also exists an alternative synthesis route for CDP-diacylglycerol that takes place in the endoplasmic reticulum. This second route may supplement this pathway. All membrane-localized enzymes are coloured dark green in the image. First, dihydroxyacetone phosphate (or glycerone phosphate) from glycolysis is used by the cytosolic enzyme glycerol-3-phosphate dehydrogenase [NAD(+)] to synthesize sn-glycerol 3-phosphate. Second, the mitochondrial outer membrane enzyme glycerol-3-phosphate acyltransferase esterifies an acyl-group to the sn-1 position of sn-glycerol 3-phosphate to form 1-acyl-sn-glycerol 3-phosphate (lysophosphatidic acid or LPA). Third, the enzyme 1-acyl-sn-glycerol-3-phosphate acyltransferase converts LPA into phosphatidic acid (PA or 1,2-diacyl-sn-glycerol 3-phosphate) by esterifying an acyl-group to the sn-2 position of the glycerol backbone. PA is then transferred to the inner mitochondrial membrane to continue cardiolipin synthesis. Fourth, magnesium-dependent phosphatidate cytidylyltransferase catalyzes the conversion of PA into CDP-diacylglycerol. Fifth, CDP-diacylglycerol--glycerol-3-phosphate 3-phosphatidyltransferase synthesizes phosphatidylglycerophosphate (PGP). Sixth, phosphatidylglycerophosphatase and protein-tyrosine phosphatase dephosphorylates PGP to form phosphatidylglycerol (PG). Last, cardiolipin synthase catalyzes the synthesis of cardiolipin by transferring a phosphatidyl group from a second CDP-diacylglycerol to PG. It requires a divalent metal cation cofactor. Newly synthesized cardiolipins undergo remodeling, a process carried out by the enzyme tafazzin. A mutated tafazzin gene disrupts this post-synthetic remodeling and causes Barth syndrome (BTHS), an X-linked human disease (PMID: 16973164). BTHS patients seem to lack acyl specificity and consequently, many potential cardiolipin species can exist (PMID: 16226238).

## Reactions and transport
1. NADH + Dihydroxyacetone phosphate + Hydrogen Ion => NAD + Glycerol 3-phosphate; catalysed by Glycerol-3-phosphate dehydrogenase [NAD(+)], cytoplasmic (GPD1)
2. Isotridecanoyl-CoA + Glycerol 3-phosphate => Coenzyme A + LPA(i-13:0/0:0); catalysed by Glycerol-3-phosphate acyltransferase 1, mitochondrial (GPAM)
3. LPA(i-13:0/0:0) + Anteisopentadecanoyl-CoA => Coenzyme A + PA(i-13:0/a-15:0); catalysed by 1-acyl-sn-glycerol-3-phosphate acyltransferase epsilon (AGPAT5)
4. Cytidine triphosphate + PA(i-13:0/a-15:0) => CDP-DG(i-13:0/a-15:0) + Pyrophosphate; catalysed by Phosphatidate cytidylyltransferase 2 (CDS2); EC 2.7.7.41
5. CDP-DG(i-13:0/a-15:0) + Glycerol 3-phosphate => PGP(i-13:0/a-15:0) + Cytidine monophosphate; catalysed by CDP-diacylglycerol--glycerol-3-phosphate 3-phosphatidyltransferase, mitochondrial (PGS1); EC 2.7.8.5
6. PGP(i-13:0/a-15:0) + Water => PG(i-13:0/a-15:0) + Phosphate; catalysed by Phosphatidylglycerophosphatase and protein-tyrosine phosphatase 1 (PTPMT1)
7. CDP-DG(i-13:0/i-24:0) + PG(i-13:0/a-15:0) => Cytidine monophosphate + CL(i-13:0/a-15:0/i-13:0/i-24:0); catalysed by Cardiolipin synthase (CRLS1)

## Linked pathways
Glycolysis via Dihydroxyacetone phosphate

## Proteins
Phosphatidate cytidylyltransferase 2 (CDS2, O95674); Cardiolipin synthase (CRLS1, Q9UJA2); CDP-diacylglycerol--glycerol-3-phosphate 3-phosphatidyltransferase, mitochondrial (PGS1, Q32NB8); Glycerol-3-phosphate acyltransferase 1, mitochondrial (GPAM, Q9HCL2); Glycerol-3-phosphate dehydrogenase [NAD(+)], cytoplasmic (GPD1, P21695); Phosphatidylglycerophosphatase and protein-tyrosine phosphatase 1 (PTPMT1, Q8WUK0); 1-acyl-sn-glycerol-3-phosphate acyltransferase epsilon (AGPAT5, Q9NUQ2)

## Metabolites
Anteisopentadecanoyl-CoA; CDP-DG(i-13:0/a-15:0); CDP-DG(i-13:0/i-24:0); CL(i-13:0/a-15:0/i-13:0/i-24:0); Coenzyme A; Cytidine monophosphate; Cytidine triphosphate; Dihydroxyacetone phosphate; Glycerol 3-phosphate; Hydrogen Ion; Isotridecanoyl-CoA; LPA(i-13:0/0:0); NAD; NADH; PA(i-13:0/a-15:0); PG(i-13:0/a-15:0); PGP(i-13:0/a-15:0); Phosphate; Pyrophosphate; Water

## References
PMID 16678169, PMID 21173190, PMID 22409430, PMID 18238778, PMID 16460752, PMID 24549054, PMID 7772607, PMID 14702039, PMID 17974005